# Cardiolipin Biosynthesis CL(18:1(11Z)/18:1(11Z)/22:5(4Z,7Z,10Z,13Z,16Z)/22:6(4Z,7Z,10Z,13Z,16Z,19Z)) (SMP0070481, PW071497)

Organism: Mus musculus
Category: Metabolite Pathway / Metabolic
Propagated by homology from SMP0028585

## Summary
Cardiolipin (CL) is an important component of the inner mitochondrial membrane where it constitutes about 20% of the total lipid composition. It is essential for the optimal function of numerous enzymes that are involved in mitochondrial energy metabolism (Wikipedia). Cardiolipin biosynthesis occurs mainly in the mitochondria, but there also exists an alternative synthesis route for CDP-diacylglycerol that takes place in the endoplasmic reticulum. This second route may supplement this pathway. All membrane-localized enzymes are coloured dark green in the image. First, dihydroxyacetone phosphate (or glycerone phosphate) from glycolysis is used by the cytosolic enzyme glycerol-3-phosphate dehydrogenase [NAD(+)] to synthesize sn-glycerol 3-phosphate. Second, the mitochondrial outer membrane enzyme glycerol-3-phosphate acyltransferase esterifies an acyl-group to the sn-1 position of sn-glycerol 3-phosphate to form 1-acyl-sn-glycerol 3-phosphate (lysophosphatidic acid or LPA). Third, the enzyme 1-acyl-sn-glycerol-3-phosphate acyltransferase converts LPA into phosphatidic acid (PA or 1,2-diacyl-sn-glycerol 3-phosphate) by esterifying an acyl-group to the sn-2 position of the glycerol backbone. PA is then transferred to the inner mitochondrial membrane to continue cardiolipin synthesis. Fourth, magnesium-dependent phosphatidate cytidylyltransferase catalyzes the conversion of PA into CDP-diacylglycerol. Fifth, CDP-diacylglycerol--glycerol-3-phosphate 3-phosphatidyltransferase synthesizes phosphatidylglycerophosphate (PGP). Sixth, phosphatidylglycerophosphatase and protein-tyrosine phosphatase dephosphorylates PGP to form phosphatidylglycerol (PG). Last, cardiolipin synthase catalyzes the synthesis of cardiolipin by transferring a phosphatidyl group from a second CDP-diacylglycerol to PG. It requires a divalent metal cation cofactor.

## Reactions
1. NADH + Dihydroxyacetone phosphate + Hydrogen Ion => NAD + Glycerol 3-phosphate; catalysed by Glycerol-3-phosphate dehydrogenase [NAD(+)], cytoplasmic (Gpd1)
2. Glycerol 3-phosphate + cis-Vaccenoyl-CoA => Coenzyme A + LPA(18:1(11Z)/0:0); catalysed by Glycerol-3-phosphate acyltransferase 1, mitochondrial (Gpam)
3. LPA(18:1(11Z)/0:0) + cis-Vaccenoyl-CoA => Coenzyme A + PA(18:1(11Z)/18:1(11Z)); catalysed by 1-acyl-sn-glycerol-3-phosphate acyltransferase epsilon (Agpat5)
4. Transport: PA(18:1(11Z)/18:1(11Z)) [Mitochondrial Outer Membrane] => PA(18:1(11Z)/18:1(11Z)) [Mitochondrial Inner Membrane]
5. Cytidine triphosphate + PA(18:1(11Z)/18:1(11Z)) => Pyrophosphate + CDP-DG(18:1(11Z)/18:1(11Z)); catalysed by Phosphatidate cytidylyltransferase 2 (Cds2); EC 2.7.7.41
6. CDP-DG(18:1(11Z)/18:1(11Z)) + Glycerol 3-phosphate => Cytidine monophosphate + PGP(18:1(11Z)/18:1(11Z)); catalysed by CDP-diacylglycerol--glycerol-3-phosphate 3-phosphatidyltransferase, mitochondrial (Pgs1); EC 2.7.8.5
7. Water + PGP(18:1(11Z)/18:1(11Z)) => Phosphate + PG(18:1(11Z)/18:1(11Z)); catalysed by Phosphatidylglycerophosphatase and protein-tyrosine phosphatase 1 (Ptpmt1)
8. CDP-DG(22:5(4Z,7Z,10Z,13Z,16Z)/22:6(4Z,7Z,10Z,13Z,16Z,19Z)) + PG(18:1(11Z)/18:1(11Z)) => Cytidine monophosphate + CL(18:1(11Z)/18:1(11Z)/22:5(4Z,7Z,10Z,13Z,16Z)/22:6(4Z,7Z,10Z,13Z,16Z,19Z)); catalysed by Cardiolipin synthase (CMP-forming) (Crls1)

## Linked pathways
Glycolysis via Dihydroxyacetone phosphate

## Proteins
Glycerol-3-phosphate acyltransferase 1, mitochondrial (Gpam, Q61586); Phosphatidylglycerophosphatase and protein-tyrosine phosphatase 1 (Ptpmt1, Q66GT5); CDP-diacylglycerol--glycerol-3-phosphate 3-phosphatidyltransferase, mitochondrial (Pgs1, Q8BHF7); Phosphatidate cytidylyltransferase 2 (Cds2, Q99L43); 1-acyl-sn-glycerol-3-phosphate acyltransferase epsilon (Agpat5, Q9D1E8); Cardiolipin synthase (CMP-forming) (Crls1, Q80ZM8); Glycerol-3-phosphate dehydrogenase [NAD(+)], cytoplasmic (Gpd1, P13707)

## Metabolites
CDP-DG(18:1(11Z)/18:1(11Z)); CDP-DG(22:5(4Z,7Z,10Z,13Z,16Z)/22:6(4Z,7Z,10Z,13Z,16Z,19Z)); CL(18:1(11Z)/18:1(11Z)/22:5(4Z,7Z,10Z,13Z,16Z)/22:6(4Z,7Z,10Z,13Z,16Z,19Z)); Coenzyme A; Cytidine monophosphate; Cytidine triphosphate; Dihydroxyacetone phosphate; Glycerol 3-phosphate; Hydrogen Ion; LPA(18:1(11Z)/0:0); NAD; NADH; PA(18:1(11Z)/18:1(11Z)); PG(18:1(11Z)/18:1(11Z)); PGP(18:1(11Z)/18:1(11Z)); Phosphate; Pyrophosphate; Water; cis-Vaccenoyl-CoA

## References
PMID 22409430